One subsystem of AGORA2 Salmonella enterica subsp enterica serovar Enteritidis str CDC 2010K 1725, a genome-scale metabolic model of Salmonella enterica subsp enterica serovar Enteritidis str CDC 2010K 1725, version 2.01: 4 reactions and 3 genes.

1. Aminobutyraldehyde Dehydrogenase, EC 1.2.1.-, 1.2.1.19, 1.2.1.3
   4-Aminobutanal + H2O + NAD+ → 4-Aminobutanoate + 2 H+ + NADH  (cytosol)
   Genes: SEEE1725_RS44200 or SEEE1725_RS34940

2. 4-Aminobutyraldehyde:nad[c]+ oxidoreductase, EC 1.2.1.3
   4-Aminobutanal + H2O + NADP+ ⇌ 4-Aminobutanoate + 2 H+ + NADPH  (cytosol)
   Genes: SEEE1725_RS44200

3. Aspartate 1-Decarboxylase, EC 4.1.1.11, 4.1.1.15
   L-aspartate + H+ → beta-alanine + CO2  (cytosol)
   Genes: 886726.3.3309.peg

4. Beta-Aminopropion Aldehyde:NAD+ Oxidoreductase
   beta-Aminopropion aldehyde + H2O + NAD+ → beta-alanine + 2 H+ + NADH  (cytosol)
   Genes: SEEE1725_RS44200

Genes: SEEE1725_RS44200, SEEE1725_RS34940, 886726.3.3309.peg

Subsystem: Beta-alanine metabolism